SRR9222316.asm1 (Gibbons-Lab/2021_microbiome_course_data), a genome-scale metabolic model of an organism or community that the file does not name: subsystems with one or two reactions
The model file names no subsystems; reactions are grouped by the subsystem or pathway that their identifiers have in BiGG, VMH, KEGG or MetaCyc, so a group may be only a fragment of its pathway.

Central Metabolism
1. 1,3-propanediol dehydrogenase (13PPDH), EC 1.1.1.202
   3-Hydroxypropanal + H+ + NADH <-> 1,3-Propanediol + NAD+  (cytosol)
   Genes: k141_49_3
2. Pyruvate,phosphate dikinase. (PPDK), EC 2.7.9.1
   ATP + Phosphate + Pyruvate -> AMP + H+ + Phosphoenolpyruvate + Diphosphate  (cytosol)
   Genes: k141_44_79

Pantothenate and CoA biosynthesis
1. 2-dehydropantoate formaldehyde-lyase (3-methyl-2-oxobutanoate-forming) (2DHPFALDL), EC 2.1.2.11, 4.1.2.12
   2-Dehydropantoate <-> 3-Methyl-2-oxobutanoate + Formaldehyde  (cytosol)
2. PNCDC_1
   H+ + N-Pantothenoylcysteine <-> CO2 + Pantetheine  (cytosol)

Urea cycle and metabolism of amino groups
1. 4-Aminobutyraldehyde:NAD+ oxidoreductase (4ABUTD), EC 1.2.1.3
   4-Aminobutanal + H2O + NADP+ <-> 4-Aminobutanoate + 2 H+ + NADPH  (cytosol)
   Genes: k141_44_80

Aminosugars metabolism
1. Phosphoacetylglucosamine mutase (ACGAMPM), EC 5.4.2.3
   N-Acetyl-D-glucosamine 6-phosphate <-> N-Acetyl-D-glucosamine 1-phosphate  (cytosol)
   Genes: k141_44_94

Lipids
1. Acyl CoA dehydrogenase  2 methylbutnoyl CoA (ACOAD20), EC 1.3.99.2
   2 2-Methylbutanoyl-CoA + O2 -> 2 Trans-2-Methylbut-2-enoyl-CoA + 2 H2O  (cytosol)
2. B-ketoacyl synthetase (n-C14:0) (KAS2), EC 2.3.1.41
   Acetyl-CoA + 17 H+ + 6 Malonyl CoA + 12 NADPH -> 6 CO2 + 7 CoA + 5 H2O + 12 NADP+ + Tetradecanoate (n-C14:0)  (cytosol)
   Genes: (k141_67_11 and k141_67_14 and k141_67_15 and k141_67_16) or (k141_67_11 and k141_67_14 and k141_67_15 and k141_67_16 and k141_67_18)

Riboflavin metabolism
1. Acid phosphatase (FMN) (ACP1_FMN), EC 3.1.3.102, 3.1.3.2
   FMN C17H19N4O9P + H2O -> Phosphate + Riboflavin C17H20N4O6  (cytosol)
   Genes: k141_67_172 or k141_76_231 or k141_8_34

Selenoamino acid metabolism
1. O3-Acetyl-L-serine acetate-lyase (adding hydrogen sulfide), cytosol (ACSERL), EC 2.5.1.47
   O-Acetyl-L-serine + Selenide -> Acetate + Selenocysteine  (cytosol)
   Genes: k141_57_211
2. Selenocysteine lyase (nadph) (SELCYSLY3)
   NADPH + Selenocysteine -> L-Alanine + NADP+ + Selenide  (cytosol)
   Genes: k141_57_39

Alternate Carbon, Butanediol Metabolism
1. Acetoin dehydrogenase (ACTD2)
   R Acetoin + CoA + NAD+ -> Acetaldehyde + Acetyl-CoA + H+ + NADH  (cytosol)
   Genes: (k141_38_18 and k141_38_19) or (k141_38_18 and k141_38_19 and k141_38_20 and k141_76_210)

Pyruvate Met
1. Acylphosphatase (2) (ACYP_2), EC 3.6.1.7
   Acetyl phosphate + H2O -> Acetate + H+ + Phosphate  (cytosol)
   Genes: k141_57_114

Vitamins & Cofactor Biosynthesis
1. MNXR85327 (ADOCBIAH), EC 3.5.1.90
   Adenosyl cobinamide + H2O <-> Adenosyl-cobyric acid + 1-Aminopropan-2-ol  (cytosol)
   Genes: k141_44_113

Coenzymes and prosthetic groups
1. 4 amino 5 hydroxymethyl 2 methylpyrimidine synthetase (AHMMPS_1)
   5-amino-1-(5-phospho-D-ribosyl)imidazole + H2O -> 4-Amino-5-hydroxymethyl-2-methylpyrimidine + Glycolaldehyde + 0.5 O2 + Phosphate  (cytosol)
   Genes: k141_76_15
2. Heme B synthesis reaction (FCLT_2), EC 4.99.1.1
   Fe2+ + Protoporphyrin -> 2 H+ + Protoheme  (cytosol)
   Genes: k141_76_147

Amino acid metabolism: Cysteine and Methionine metabolism
1. O-aceytlhomoserine thiol lyase (AHSERL2_1)
   O Acetyl L homoserine + Hydrogen sulfide -> Acetate + L-Homocysteine + H+  (cytosol)
   Genes: k141_76_172

IMP Biosynthesis
1. Phosphoribosylaminoimidazole carboxylase (AIRCr), EC 4.1.1.21
   5-amino-1-(5-phospho-D-ribosyl)imidazole + CO2 <-> 5-amino-1-(5-phospho-D-ribosyl)imidazole-4-carboxylate + H+  (cytosol)
   Genes: k141_68_19 or k141_68_20 or (k141_68_19 and k141_68_20)

Sulfur metabolism
1. Adenosine 5'-phosphosulfate reductase; (APSR), EC 1.8.4.10
   Adenosine 5'-phosphosulfate + Reduced thioredoxin -> AMP + 2 H+ + Sulfite + Oxidized thioredoxin  (cytosol)
   Genes: k141_13_89
2. Metanesulfonate reductase  NADPH2 (MSULR), EC 1.8.2.2
   Methanethiol + 3 H2O + 3 NADP+ <-> 4 H+ + Methanesulfonate + 3 NADPH  (cytosol)

Pentose and glucuronate interconversions
1. Arabinose reductase (ARABR), EC 1.1.1.2, 1.1.1.21
   L-Arabinose + H+ + NADPH -> L Arabinitol + NADP+  (cytosol)
   Genes: k141_65_98

Aromatic Compound degradation
1. Benzoate CoA ligase (BCOALIG), EC 6.2.1.25
   ATP + Benzoate + CoA + 4 H+ -> AMP + Benzoyl-CoA + Diphosphate  (cytosol)
2. Benzoylsuccinyl-CoA thiolase (BSCT)
   CoA + 4 H+ + O-Succinylbenzoyl-CoA <-> Benzoyl-CoA + Succinyl-CoA  (cytosol)

Alternate Carbon and Nitrogen source, Amines and Polyamines Metabolism
1. Betaine-aldehyde dehydrogenase (BETALDHy), EC 1.2.1.8
   Betaine aldehyde + H2O + NADP+ -> Glycine betaine + 2 H+ + NADPH  (cytosol)
   Genes: k141_44_80

Cell Envelope Biosynthesis, Cellulose Metabolism
1. Cellulose synthase  UDP forming (CELLS)
   H2O [cytosol] + 4 UDPglucose [cytosol] -> Cellulose (n=4 repeating units) [periplasm] + 4 H+ [cytosol] + 4 UDP [cytosol]

Other Amino Acid Metabolism
1. Choline dehydrogenase (CHOLD), EC 1.1.1.1
   Choline + NAD+ -> Betaine aldehyde + H+ + NADH  (cytosol)
   Genes: k141_49_3

Other function
1. Choline dehydrogenase  FAD dependent (CHOLD2), EC 1.1.99.1
   Choline + FAD -> Betaine aldehyde + FADH2  (cytosol)
   Genes: k141_65_115

Membrane bioenergetics
1. Menaquinol oxidase  71 protons (CYTB_B2)
   2 H+ [cytosol] + Menaquinol 7 [cytosol] + 0.5 O2 [cytosol] -> H2O [cytosol] + 2 H+ [extracellular space] + Menaquinone 7 [cytosol]
   Genes: k141_13_10

Alternate Carbon and Nitrogen source, D Amino acids Metabolism
1. D Amino acid dehydrogenase  D met (DAAD4)
   FAD + H2O + D-Methionine -> 2-keto-4-methylthiobutyrate + FADH2 + Ammonium  (cytosol)

Pyrimidine catabolism
1. Dihydrouracil dehydrogenase (NADP) (DURAD), EC 1.3.1.2
   5,6-dihydrouracil + NADP+ <-> H+ + NADPH + Uracil  (cytosol)
   Genes: k141_76_161
2. B-ureidopropionase (UPPN), EC 3.5.1.6
   N-Carbamoyl-beta-alanine + H2O + 2 H+ -> Beta-Alanine + CO2 + Ammonium  (cytosol)

Methionine Salvage
1. Enolase-phosphatase E1 (ENOPH), EC 3.1.3.77
   2,3-diketo-5-methylthio-1-phosphopentane + H2O -> 1,2-Dihydroxy-5-(methylthio)pent-1-en-3-one + Phosphate  (cytosol)

Fatty Acid Degradation
1. Fatty acid  CoA ligase  tetradecanoate (FACOAL140)
   ATP + CoA + Tetradecanoate (n-C14:0) -> AMP + Diphosphate + Tetradecanoyl-CoA (n-C14:0CoA)  (cytosol)
   Genes: k141_76_28

Methane metabolism
1. Formate dehydrogenase (FDH), EC 1.2.1.2
   Formate + NAD+ -> CO2 + NADH  (cytosol)
   Genes: k141_12_14

Cholesterol metabolism
1. Farnesyltranstransferase (FRTT), EC 2.5.1.29
   Farnesyl diphosphate + Isopentenyl diphosphate -> Geranylgeranyl diphosphate + Diphosphate  (cytosol)
   Genes: k141_32_40 or k141_57_66
2. Hydroxymethylglutaryl CoA synthase (HMGCOAS), EC 2.3.3.10
   Acetoacetyl-CoA + Acetyl-CoA + H2O -> CoA + H+ + Hydroxymethylglutaryl CoA  (cytosol)
   Genes: k141_18_21

Vitamin B12 and protoheme metabolism
1. GDOCBIK
   Adenosyl cobinamide + GTP <-> Adenosyl cobinamide phosphate + GDP + H+  (cytosol)

Glyoxylate Metabolism
1. Glyoxalate carboligase (GLXCL), EC 4.1.1.47
   2 Glyoxylate + H+ -> 2-Hydroxy-3-oxopropanoate + CO2  (cytosol)
   Genes: k141_76_124
2. Glycerate kinase (GLYCK), EC 2.7.1.31
   ATP + (R)-Glycerate -> 3-Phospho-D-glycerate + ADP + H+  (cytosol)
   Genes: k141_71_34

Photorespiration/Glyoxylate Degredation
1. Gylcine dehydrogenase (deamidating) (GLYDHDA)
   Glyoxylate + H+ + NADH + Ammonium -> Glycine + H2O + NAD+  (cytosol)
   Genes: k141_72_61

Calvin cycle/Pentose phosphate pathway
1. Glyoxalase I; Ni-dependent (GLYOX_1), EC 4.4.1.5
   (R)-S-Lactoylglutathione <-> Reduced glutathione + Methylglyoxal  (cytosol)

Glutathione metabolism
1. Glutathione peroxidase (GTHPe), EC 1.11.1.9
   2 Reduced glutathione + Hydrogen peroxide -> Oxidized glutathione + 2 H2O  (extracellular space)
   Genes: k141_65_73
2. Glutathione peridoxase (GTHPi), EC 1.11.1.9
   2 Reduced glutathione + Hydrogen peroxide -> Oxidized glutathione + 2 H2O  (cytosol)
   Genes: k141_15_2 or k141_65_73

Phenylacetyl-CoA pathway
1. 3-hydroxyadipyl-CoA dehydrogenase (HADPCOADH)
   (3S)-3-Hydroxyadipyl-CoA -> Hydrogen + 3-Oxoadipyl-CoA  (cytosol)
   Genes: k141_67_9

Sulfite metabolism
1. 3-Mercaptopyruvate:Cyanide Sulfurtransferase (HMR_6515)
   Mercaptopyruvate + Sulfite -> Pyruvate + Thiosulfate  (cytosol)

Citrate cycle (TCA cycle)
1. Isocitrate dehydrogenase (NAD) (ICDHx), EC 1.1.1.286, 1.1.1.41
   Isocitrate + NAD+ <-> 2-Oxoglutarate + CO2 + NADH  (cytosol)
   Genes: k141_44_77

Stickland Reaction
1. Branched-chain-amino-acid transaminase (ILETA2)
   (S)-3-Methyl-2-oxopentanoate + L-Glutamate <-> 2-Oxoglutarate + L-Isoleucine  (cytosol)
   Genes: k141_18_35

Fatty acid elongation
1. B-ketoacyl synthetase (palmitate, n-C16:0) (KAS8), EC 2.3.1.41, 2.3.1.85
   Acetyl-CoA + 20 H+ + 7 Malonyl CoA + 14 NADPH -> 7 CO2 + 8 CoA + 6 H2O + Hexadecanoate (n-C16:0) + 14 NADP+  (cytosol)
   Genes: (k141_67_11 and k141_67_16) or (k141_67_14 and k141_67_15 and k141_67_16) or (k141_67_11 and k141_67_14 and k141_67_15 and k141_67_16 and k141_67_18)

Membrane Metabolism
1. MCBTS3
   ATP + (R)-3-Hydroxybutanoate + 2 L-Lysine + 2 NADP+ + 3.5 O2 + Octanoyl-CoA (n-C8:0CoA) + Salicylate + L-Serine -> ADP + Carboxymycobactin T (R=8 carbon, final carbon is carboxyl group) + CO2 + CoA + 5 H2O + 2 H+ + 2 NADPH + Phosphate  (cytosol)
   Genes: k141_76_28

Mannitol Metabolism
1. Mannitol dehydrogenase (fructose) (MNLDH2), EC 1.1.1.11, 1.1.1.67
   D-Mannitol + NAD+ -> D-Fructose + H+ + NADH  (cytosol)
   Genes: k141_76_132
2. Mannitol dehydrogenase (MNLDHr), EC 1.1.1.255
   D-Mannitol + NAD+ <-> H+ + D-Mannose + NADH  (cytosol)
   Genes: k141_76_132

Cofactor biosynthesis: Folate biosynthesis
1. 5, 10 methylenetetrahydrofolate reductase NADPH (MTHFR3_1), EC 1.5.1.20
   2 H+ + 5,10-Methylenetetrahydrofolate + NADPH -> 5-Methyltetrahydrofolate + NADP+  (cytosol)
   Genes: k141_76_36

Nicotinate and nicotinamide metabolism
1. NAPRTase (rev) (NAPRT), EC 2.4.2.11
   H+ + Nicotinate + 5-Phospho-alpha-D-ribose 1-diphosphate <-> Nicotinate D-ribonucleotide + Diphosphate  (cytosol)
   Genes: k141_57_97
2. L-aspartate oxidase (ASPO2), EC 1.4.1.21
   L-Aspartate + NAD+ -> 2 H+ + Iminoaspartate + NADH  (cytosol)

Other
1. Ammomnium proton dissociation (NH3c)
   H+ + Ammonia <-> Ammonium  (cytosol)
   Genes: none (spontaneous)

Biomass and maintenance functions
1. Nucleoside-triphosphatase (ATP) (NTP1), EC 3.6.1.15, 3.6.1.3, 3.6.1.5, 3.6.1.8, 3.6.3.1, 3.6.3.10, 3.6.3.11, 3.6.3.12, 3.6.3.14, 3.6.3.15, 3.6.3.16, 3.6.3.17, 3.6.3.18, 3.6.3.19, 3.6.3.2, 3.6.3.20, 3.6.3.21, 3.6.3.22, 3.6.3.23, 3.6.3.24, 3.6.3.25, 3.6.3.26, 3.6.3.27, 3.6.3.28, 3.6.3.29, 3.6.3.3, 3.6.3.30, 3.6.3.31, 3.6.3.32, 3.6.3.33, 3.6.3.34, 3.6.3.35, 3.6.3.36, 3.6.3.37, 3.6.3.38, 3.6.3.39, 3.6.3.4, 3.6.3.40, 3.6.3.41, 3.6.3.42, 3.6.3.43, 3.6.3.44, 3.6.3.46, 3.6.3.47, 3.6.3.48, 3.6.3.49, 3.6.3.5, 3.6.3.50, 3.6.3.51, 3.6.3.52, 3.6.3.53, 3.6.3.54, 3.6.3.6, 3.6.3.7, 3.6.3.8, 3.6.3.9, 3.6.4.1, 3.6.4.10, 3.6.4.11, 3.6.4.12, 3.6.4.13, 3.6.4.2, 3.6.4.3, 3.6.4.4, 3.6.4.5, 3.6.4.6, 3.6.4.7, 3.6.4.8, 3.6.4.9
   ATP + H2O -> ADP + H+ + Phosphate  (cytosol)
   Genes: k141_13_84 or k141_15_41
2. ATP maintenance requirement (ATPM), EC 3.6.1.15, 3.6.1.3, 3.6.1.5
   ATP + H2O -> ADP + H+ + Phosphate  (cytosol)

ORN transport
1. Ornithine transport via ABC system (ORNabc), EC 3.6.3.21
   ATP [cytosol] + H2O [cytosol] + Ornithine [extracellular space] -> ADP [cytosol] + H+ [cytosol] + Ornithine [cytosol] + Phosphate [cytosol]
   Genes: k141_26_18

Vitamin B6 metabolism
1. P52O
   2-Oxoglutarate + Pyridoxamine 5'-phosphate -> D-Glutamate + Pyridoxal 5'-phosphate  (cytosol)

TCA cycle
1. Pyruvate carboxylase (PC), EC 6.4.1.1
   ATP + Bicarbonate + Pyruvate -> ADP + H+ + Oxaloacetate + Phosphate  (cytosol)
   Genes: k141_67_17 or k141_67_19
2. Pyruvate dehydrogenase (dihydrolipoamide dehydrogenase) reversible (PDHcr), EC 1.8.1.4
   Dihydrolipoamide + NAD+ -> H+ + Lipoamide + NADH  (cytosol)
   Genes: k141_38_17 or k141_72_65 or k141_76_210

Glycolysis
1. PDH2
   CoA + FMN C17H19N4O9P + H+ + Pyruvate -> Acetyl-CoA + CO2 + Reduced FMN  (cytosol)

Gluconeogenesis
1. Pyruvate dehydrogenase (lipoamide) (PDHa), EC 1.2.4.1
   H+ + Lipoamide + Pyruvate -> S-Acetyldihydrolipoamide + CO2  (cytosol)
   Genes: k141_38_20 or k141_76_212 or (k141_38_20 and k141_76_210)
2. Pyruvate dehydrogenase (dihydrolipoamide) reversible (PDHbr), EC 2.3.1.12, 2.3.1.168
   S-Acetyldihydrolipoamide + CoA <-> Acetyl-CoA + Dihydrolipoamide  (cytosol)
   Genes: k141_38_20

Pyruvate metabolism/TCA Reactions
1. Phosphoenolpyruvate carboxylase (PEPC)
   Bicarbonate + Phosphoenolpyruvate -> Oxaloacetate + Phosphate  (cytosol)
   Genes: k141_44_50

CoA Biosynthesis
1. 4'-Phosphopantothenate:L-cysteine ligase (PPNCL3), EC 6.3.2.5
   D-4'-Phosphopantothenate + ATP + L-Cysteine -> N-((R)-4-Phosphopantothenoyl)-L-cysteine + AMP + H+ + Diphosphate  (cytosol)
   Genes: k141_76_39

Translation
1. Pseudouridylate synthase (PSUDS)
   Alpha-D-Ribose 5-phosphate + Uracil -> H2O + Pseudouridine 5 phosphate  (cytosol)
   Genes: k141_67_161 or k141_72_31

Raffinose Metabolism
1. Raffinose hydrolyzing enzyme (RAFH), EC 3.2.1.26
   H2O + Raffinose -> D-Fructose + Melibiose  (cytosol)
   Genes: k141_13_25 or k141_65_20

Alternate Carbon source
1. Raffinose hydrolase (RAFHpp), EC 3.2.1.26
   H2O + Raffinose -> D-Fructose + Melibiose  (periplasm)
   Genes: k141_65_20

ROS Detoxification
1. Superoxide dismutase (SPODM), EC 1.15.1.1
   2 H+ + 2 Superoxide anion -> Hydrogen peroxide + O2  (cytosol)
   Genes: k141_44_52
2. Catalase (CAT), EC 1.11.1.21, 1.11.1.6
   2 Hydrogen peroxide -> 2 H2O + O2  (cytosol)

Oxidoreduction of electron transfer metabolites
1. Succinyl-coA reductase (NADPH) (SSCOARy), EC 1.2.1.76
   H+ + NADPH + Succinyl-CoA <-> CoA + NADP+ + Succinic semialdehyde  (cytosol)
   Genes: k141_44_80 or k141_49_3

Phosphate and sulfur
1. Sulfite reductase  NADPH2 (SULR_1), EC 1.8.1.2
   3 H2O + Hydrogen sulfide + 3 NADP+ <-> 5 H+ + 3 NADPH + Sulfite  (cytosol)

Thiamine metabolism
1. Thiamine diphosphokinase (TMDPK), EC 2.7.6.2
   ATP + Thiamin -> AMP + H+ + Thiamine diphosphate  (cytosol)
   Genes: k141_13_82

Tryptophan metabolism
1. Tryptophan transaminase (TRPTA), EC 2.6.1.27
   2-Oxoglutarate + L-Tryptophan <-> L-Glutamate + Indolepyruvate  (cytosol)
   Genes: k141_68_31 or k141_76_57

Aminosugar metabolism
1. UDP-N-acetyl-D-glucosamine 2-epimerase (Hydrolysis) (UAG2EMA), EC 3.2.1.183, 5.1.3.14, 5.1.3.7
   H2O + UDP-N-acetyl-D-glucosamine <-> N-Acetyl-D-mannosamine + H+ + UDP  (cytosol)
   Genes: k141_33_3 or k141_44_58 or k141_58_2
2. UDP-N-acetylglucosamine 4-epimerase (UAG4Ei), EC 5.1.3.2, 5.1.3.7
   UDP-N-acetyl-D-glucosamine <-> UDP-N-acetyl-D-galactosamine  (cytosol)
   Genes: k141_65_103

Amino sugar and nucleotide sugar metabolism
1. UAGHD
   H+ + NADH + UDP-N-acetyl-3-O-(1-carboxyvinyl)-D-glucosamine -> NAD+ + UDP-N-acetylmuramate  (cytosol)
   Genes: k141_12_24

Peptidoglycan Metabolism
1. UDP-N-acetylglucosamine-N-acetylmuramyl-(pentapeptide)pyrophosphoryl-undecaprenol N-acetylglucosamine transferase (UAGPT2), EC 2.4.1.227
   Undecaprenyl-diphospho-N-acetylmuramoyl-L-alanyl-gamma-D-glutamyl-L-lysyl-D-alanyl-D-alanine + UDP-N-acetyl-D-glucosamine -> H+ + Undecaprenyl-diphospho-N-acetylmuramoyl-(N-acetylglucosamine)-L-alanyl-gamma-D-glutamyl-L-lysyl-D-alanyl-D-alanine + UDP  (cytosol)

UREA CYCLE
1. Urease (UREA), EC 3.5.1.5
   H2O + 2 H+ + Urea -> CO2 + 2 Ammonium  (cytosol)
   Genes: (k141_57_141 and k141_57_142 and k141_57_143) or (k141_57_142 and k141_57_143 and k141_57_146) or (k141_57_144 and k141_57_145 and k141_57_146) or (k141_57_141 and k141_57_142 and k141_57_143 and k141_57_146)

Channel-type facilitator
1. Cation Diffusion Facilitator (Cdf) Tcdb:2.A.4.2.3 (r2465_1)
   Zinc [extracellular space] -> Zinc [cytosol]
   Genes: k141_13_38 or k141_76_219

Ubiquinone and other terpenoid-quinone biosynthesis
1. 2 succinyl 6 hydroxy 2 4 cyclohexadiene 1 carboxylate synthase (2S6HCCi), EC 2.2.1.9, 2.5.1.64, 4.1.1.71, 4.1.3.-, 4.2.99.20
   2-Oxoglutarate + H+ + Isochorismate <-> 2-Succinyl-6-hydroxy-2,4-cyclohexadiene-1-carboxylate + CO2 + Pyruvate  (cytosol)